Glycolysis / Gluconeogenesis in Escherichia coli O83:H1 (strain NRG 857C / AIEC)
Subsystem of Path2Models BMID000000142659, a genome-scale metabolic model of Escherichia coli O83:H1 (strain NRG 857C / AIEC). It holds 47 reactions and 103 genes.
The model assigns no subsystems; reactions are grouped by the KEGG pathway of their KEGG reaction, so a group may be only a fragment of its pathway. Arrows are two-way because the pipeline did not curate directions.

reaction | equation | compartment | EC | gene rule | PMID
MNXR2184_i: D-fructose-1,6-bisphosphate D-glyceraldehyde-3-phosphate-lyase (glycerone-phosphate-forming) | D-fructofuranose 1,6-bisphosphate(4-) <=> D-glyceraldehyde 3-phosphate + glycerone phosphate | intracellular | 4.1.2.13 | NRG857_10645 or NRG857_14340 or NRG857_18185 or NRG857_18190 or MetaCyc_GI9V_1798_MONOMER or MetaCyc_GI9V_2301_MONOMER or MetaCyc_GI9V_2718_MONOMER or MetaCyc_GI9V_3506_MONOMER or MetaCyc_GI9V_3686_MONOMER or MetaCyc_GI9V_3934_MONOMER or MetaCyc_GI9V_2151_MONOMER or MetaCyc_GI9V_2906_MONOMER | -
MNXR2549_i: D-glyceraldehyde-3-phosphate:NAD+ oxidoreductase (phosphorylating) | H(+) + NADH(2-) + 3-phosphonato-D-glyceroyl phosphate(4-) <=> D-glyceraldehyde 3-phosphate + NAD(+) + phosphate | intracellular | 1.2.1.12, 1.2.1.13, 1.2.1.59 | NRG857_07010 or NRG857_08910 or MetaCyc_GI9V_1426_MONOMER or MetaCyc_GI9V_1804_MONOMER | -
MNXR5115_i: D-glyceraldehyde-3-phosphate aldose-ketose-isomerase | glycerone phosphate <=> D-glyceraldehyde 3-phosphate | intracellular | 5.3.1.1 | NRG857_19565 or MetaCyc_GI9V_3976_MONOMER | -
MNXR2550_i: D-glyceraldehyde-3-phosphate:NADP+ oxidoreductase (phosphorylating) | H(+) + 3-phosphonato-D-glyceroyl phosphate(4-) + NADPH <=> NADP(+) + D-glyceraldehyde 3-phosphate + phosphate | intracellular | 1.2.1.13, 1.2.1.59 | NRG857_07010 or NRG857_08910 or MetaCyc_GI9V_1426_MONOMER or MetaCyc_GI9V_1804_MONOMER | -
MNXR6972_i: D-glyceraldehyde 3-phosphate:NADP+ oxidoreductase | H2O + NADP(+) + D-glyceraldehyde 3-phosphate <=> 2 H(+) + 3-phospho-D-glycerate + NADPH | intracellular | 1.2.1.9 | MetaCyc_GI9V_1426_MONOMER | -
MNXR4195_i: 2-Phospho-D-glycerate 2,3-phosphomutase | 3-phospho-D-glycerate <=> 2-phospho-D-glycerate | intracellular | 5.4.2.1, 5.4.2.4 | NRG857_03340 or NRG857_17970 or NRG857_22235 or MetaCyc_GI9V_691_MONOMER or MetaCyc_GI9V_3642_MONOMER or MetaCyc_GI9V_4529_MONOMER | -
MNXR1898_i: 2-phospho-D-glycerate hydro-lyase (phosphoenolpyruvate-forming) | H2O + phosphoenolpyruvate <=> 2-phospho-D-glycerate | intracellular | 4.2.1.11 | NRG857_13605 or MetaCyc_GI9V_2756_MONOMER | -
MNXR4189_i: ATP:3-phospho-D-glycerate 1-phosphotransferase | 3-phosphonato-D-glyceroyl phosphate(4-) + ADP <=> 3-phospho-D-glycerate + ATP | intracellular | 2.7.2.3 | NRG857_14345 or MetaCyc_GI9V_2907_MONOMER | -
MNXR649_i: Ethanol:NADP+ oxidoreductase | H(+) + NADPH + acetaldehyde <=> ethanol + NADP(+) | intracellular | 1.1.1.1, 1.1.1.184, 1.1.1.191, 1.1.1.2, 1.1.1.21, 1.1.1.215, 1.1.1.263, 1.1.1.265, 1.1.1.283, 1.1.1.71, 1.1.1.72, 1.1.1.79, 1.1.1.91 | NRG857_01685 or NRG857_06370 or NRG857_07330 or NRG857_12240 or NRG857_17860 | -
MNXR648_i: ethanol:NAD+ oxidoreductase | H(+) + NADH(2-) + acetaldehyde <=> ethanol + NAD(+) | intracellular | 1.1.1.1, 1.1.1.6, 1.1.1.71, 1.1.1.78 | NRG857_01685 or NRG857_06370 or NRG857_07330 or NRG857_17860 or NRG857_12240 or MetaCyc_GI9V_344_MONOMER or MetaCyc_GI9V_626_MONOMER or MetaCyc_GI9V_1298_MONOMER or MetaCyc_GI9V_1487_MONOMER or MetaCyc_GI9V_3619_MONOMER | -
MNXR59803_i: ethanol:cytochrome c oxidoreductase | 2 H(+) + 2 ferrocytochrome c + acetaldehyde <=> 2 ferricytochrome c + ethanol | intracellular | 1.1.2.8 | NRG857_01685 or NRG857_06370 or NRG857_07330 or NRG857_12240 or NRG857_17860 | -
MNXR61040_i: ethanol:cytochrome c oxidoreductase | 2 H(+) + 2 a reduced cytochrome cL + acetaldehyde <=> ethanol + 2 Cytochrome cL | intracellular | 1.1.2.7 | NRG857_01685 or NRG857_06370 or NRG857_07330 or NRG857_12240 or NRG857_17860 | -
MNXR3215_i: (S)-Lactate:NAD+ oxidoreductase | H(+) + NADH(2-) + pyruvate <=> (S)-lactate + NAD(+) | intracellular | 1.1.1.27 | NRG857_20285 or NRG857_17935 or MetaCyc_GI9V_3244_MONOMER | -
MNXR60456_i: enzyme N6-(dihydrolipoyl)lysine:NAD+ oxidoreductase | H(+) + NADH(2-) + Enzyme N6-(lipoyl)lysine <=> dihydrolipoylprotein + NAD(+) | intracellular | 1.8.1.4 | NRG857_00605 or NRG857_20265 or NRG857_03230 or NRG857_03235 or NRG857_20255 or NRG857_20260 or NRG857_00595 or NRG857_00600 | -
MNXR15075_i: acetyl-CoA:enzyme N6-(dihydrolipoyl)lysine S-acetyltransferase | dihydrolipoylprotein + acetyl-CoA(4-) <=> CoA + [Dihydrolipoyllysine-residue acetyltransferase] S-acetyldihydrolipoyllysine | intracellular | 2.3.1.12 | NRG857_00600 or NRG857_00595 or NRG857_00605 or NRG857_20265 | -
MNXR59470_i: R03270 | H(+) + [Dihydrolipoyllysine-residue acetyltransferase] S-acetyldihydrolipoyllysine + Thiamine diphosphate <=> 2-Hydroxyethyl-ThPP + Enzyme N6-(lipoyl)lysine | intracellular | 1.2.4.1 | NRG857_00595 or NRG857_00600 or NRG857_00605 or NRG857_20265 | -
MNXR59103_i: pyruvate:thiamin diphosphate acetaldehydetransferase (decarboxylating) | H(+) + H(+) + pyruvate + Thiamine diphosphate <=> CO(2) + 2-Hydroxyethyl-ThPP | intracellular | 1.2.4.1, 2.2.1.6, 4.1.1.1 | NRG857_00595 or NRG857_00400 or NRG857_00405 or NRG857_18305 or NRG857_18310 or NRG857_18720 or NRG857_18725 or NRG857_00600 or NRG857_00605 or NRG857_20265 or MetaCyc_GI9V_119_MONOMER or MetaCyc_GI9V_807_MONOMER | -
MNXR4383_i: ATP:oxaloacetate carboxy-lyase (transphosphorylating;phosphoenolpyruvate-forming) | CO(2) + ADP + phosphoenolpyruvate <=> ATP + oxaloacetate | intracellular | 4.1.1.49 | NRG857_16845 or NRG857_19765 or MetaCyc_GI9V_3416_MONOMER | -
MNXR55831_i: GTP:oxaloacetate carboxy-lyase (adding GTP;phosphoenolpyruvate-forming) | H(+) + oxaloacetate + GTP <=> CO(2) + GDP(2-) + phosphoenolpyruvate | intracellular | 4.1.1.32 | NRG857_16845 or NRG857_19765 | -
MNXR56605_i: pyruvate:ferredoxin 2-oxidoreductase (CoA-acetylating) | H(+) + CO(2) + reduced ferredoxin + acetyl-CoA(4-) <=> CoA + oxidized ferredoxin + pyruvate | intracellular | 1.2.7.-, 1.2.7.1 | NRG857_00595 or NRG857_00600 or NRG857_00605 or NRG857_03690 or NRG857_04110 or NRG857_15485 or NRG857_19740 or NRG857_20265 or NRG857_06920 | -
MNXR4545_i: ATP:pyruvate 2-O-phosphotransferase | pyruvate + ATP <=> H(+) + ADP + phosphoenolpyruvate | intracellular | 2.7.1.40 | NRG857_08395 or NRG857_09295 or NRG857_12530 or NRG857_08530 or MetaCyc_GI9V_1702_MONOMER or MetaCyc_GI9V_1880_MONOMER | -
MNXR57656_i: ITP:oxaloacetate carboxy-lyase (adding ITP; phosphoenolpyruvate-forming) | H(+) + CO(2) + phosphoenolpyruvate + IDP <=> ITP(3-) + oxaloacetate | intracellular | 4.1.1.32, 4.1.1.49 | NRG857_16845 or NRG857_19765 | -
MNXR657_i: Acetaldehyde:NAD+ oxidoreductase | H2O + acetaldehyde + NAD(+) <=> 2 H(+) + NADH(2-) + acetate | intracellular | 1.17.1.4, 1.2.1.18, 1.2.1.19, 1.2.1.21, 1.2.1.22, 1.2.1.24, 1.2.1.28, 1.2.1.3, 1.2.1.31, 1.2.1.32, 1.2.1.36, 1.2.1.39, 1.2.1.41, 1.2.1.46, 1.2.1.47, 1.2.1.48, 1.2.1.5, 1.2.1.69, 1.2.1.8, 1.5.1.12 | MetaCyc_GI9V_313_MONOMER | -
MNXR453_i: Acetate:CoA ligase (AMP-forming) | diphosphate(3-) + AMP + acetyl-CoA(4-) <=> CoA + acetate + ATP | intracellular | 6.2.1.1 | NRG857_20380 or MetaCyc_GI9V_4151_MONOMER | -
MNXR9724_i: Acetate:CoA ligase (ADP-forming) | CoA + acetate + ATP <=> acetyl-CoA(4-) + ADP + phosphate | intracellular | 6.2.1.13 | NRG857_20380 | -
MNXR39694_i: ATP:D-fructose-6-phosphate 1-phosphotransferase | H(+) + D-fructofuranose 1,6-bisphosphate(4-) + ADP <=> ATP + beta-D-fructofuranose 6-phosphate(2-) | intracellular | 2.7.1.11 | NRG857_08635 or NRG857_19550 or NRG857_19595 or NRG857_21525 or MetaCyc_GI9V_1750_MONOMER or MetaCyc_GI9V_3973_MONOMER | -
MNXR39683_i: D-Fructose-1,6-bisphosphate 1-phosphohydrolase | H2O + D-fructofuranose 1,6-bisphosphate(4-) <=> beta-D-fructofuranose 6-phosphate(2-) + phosphate | intracellular | 3.1.3.11 | NRG857_19595 or NRG857_21525 or NRG857_08635 or NRG857_19550 or MetaCyc_GI9V_3982_MONOMER or MetaCyc_GI9V_4383_MONOMER | -
MNXR35757_i: alpha-D-Glucose 6-phosphate ketol-isomerase | beta-D-fructofuranose 6-phosphate(2-) <=> alpha-D-glucose 6-phosphate(2-) | intracellular | 5.3.1.9 | NRG857_20110 or MetaCyc_GI9V_4097_MONOMER | -
MNXR15133_i: Protein-N(pai)-phosphohistidine:sugar N(pai)-phosphotransferase | 2 H(+) + alpha-D-glucose 6-phosphate(2-) + Protein histidine <=> D-glucopyranose + Protein N(pi)-phospho-L-histidine | intracellular | 2.7.1.69 | NRG857_05310 or NRG857_08120 or NRG857_12120 or NRG857_13905 | -
MNXR15929_i: Protein-N(pai)-phosphohistidine:sugar N(pai)-phosphotransferase | 2 H(+) + arbutin 6-phosphate + Protein histidine <=> hydroquinone O-beta-D-glucopyranoside + Protein N(pi)-phospho-L-histidine | intracellular | 2.7.1.69 | NRG857_12120 or NRG857_13285 | -
MNXR59641_i: Protein-N(pai)-phosphohistidine:sugar N(pai)-phosphotransferase | 2 H(+) + salicin-6-phosphate + Protein histidine <=> salicin + Protein N(pi)-phospho-L-histidine | intracellular | 2.7.1.69 | NRG857_12120 or NRG857_13285 | -
MNXR34277_i: alpha-D-Glucose 1-phosphate 1,6-phosphomutase | alpha-D-glucose 6-phosphate(2-) <=> alpha-D-glucose 1-phosphate(2-) | intracellular | 5.4.2.10, 5.4.2.2, 5.4.2.5, 5.4.2.6, 5.4.2.8 | NRG857_03110 or MetaCyc_GI9V_638_MONOMER | -
MNXR35543_i: alpha-D-glucose-1-phosphate phosphohydrolase | H2O + alpha-D-glucose 1-phosphate(2-) <=> phosphate + alpha-D-glucose | intracellular | 3.1.3.10 | NRG857_04860 | -
MNXR6549_i: D-glucose 1-epimerase | beta-D-glucose <=> alpha-D-glucose | intracellular | 5.1.3.3 | NRG857_03345 or MetaCyc_GI9V_692_MONOMER | -
MNXR14890_i: ATP:alpha-D-glucose 6-phosphotransferase | H(+) + alpha-D-glucose 6-phosphate(2-) + ADP <=> ATP + alpha-D-glucose | intracellular | 2.7.1.1, 2.7.1.2 | NRG857_12000 | -
MNXR14892_i: alpha-D-Glucose 6-phosphate phosphohydrolase | H2O + alpha-D-glucose 6-phosphate(2-) <=> phosphate + alpha-D-glucose | intracellular | 3.1.3.9 | NRG857_12000 | -
MNXR14977_i: Polyphosphate:D-glucose 6-phosphotransferase | an oligophosphate + alpha-D-glucose <=> an oligophosphate + alpha-D-glucose 6-phosphate(2-) | intracellular | 2.7.1.63 | NRG857_12000 | -
MNXR14975_i: Polyphosphate:D-glucose 6-phosphotransferase | beta-D-glucose + an oligophosphate <=> an oligophosphate + beta-D-glucose 6-phosphate(2-) | intracellular | 2.7.1.63 | NRG857_12000 | -
MNXR31472_i: D-glucose-6-phosphate aldose-ketose-isomerase | beta-D-fructofuranose 6-phosphate(2-) <=> beta-D-glucose 6-phosphate(2-) | intracellular | 5.3.1.9 | NRG857_20110 or MetaCyc_GI9V_4097_MONOMER | -
MNXR5673_i: ATP:beta-D-glucose 6-phosphotransferase | H(+) + beta-D-glucose 6-phosphate(2-) + ADP <=> beta-D-glucose + ATP | intracellular | 2.7.1.1, 2.7.1.2 | NRG857_12000 or MetaCyc_GI9V_2425_MONOMER | -
MNXR18585_i: ADP:D-glucose 6-phosphotransferase | H(+) + AMP + beta-D-glucose 6-phosphate(2-) <=> beta-D-glucose + ADP | intracellular | 2.7.1.147 | NRG857_12000 | -
MNXR6501_i: alpha-D-Glucose 6-phosphate ketol-isomerase | alpha-D-glucose 6-phosphate(2-) <=> beta-D-glucose 6-phosphate(2-) | intracellular | 5.1.3.15, 5.3.1.9 | NRG857_20110 or NRG857_08915 | -
MNXR15930_i: Arbutin 6-phosphate glucohydrolase | H2O + arbutin 6-phosphate <=> hydroquinone + beta-D-glucose 6-phosphate(2-) | intracellular | 3.2.1.86 | NRG857_07565 or NRG857_08685 or NRG857_13290 or NRG857_14245 or NRG857_18530 or MetaCyc_GI9V_1534_MONOMER | -
MNXR54928_i: Salicin 6-phosphate glucohydrolase | H2O + salicin-6-phosphate <=> salicyl alcohol + beta-D-glucose 6-phosphate(2-) | intracellular | 3.2.1.86 | NRG857_07565 or NRG857_08685 or NRG857_13290 or NRG857_14245 or NRG857_18530 or MetaCyc_GI9V_1534_MONOMER | -
MNXR18584_i: ADP:D-glucose 6-phosphotransferase | H(+) + AMP + alpha-D-glucose 6-phosphate(2-) <=> ADP + alpha-D-glucose | intracellular | 2.7.1.147 | NRG857_12000 | -
MNXR35545_i: D-Glucose-1-phosphate:D-glucose-1-phosphate 6-phosphotransferase | alpha-D-glucose 1,6-bisphosphate(4-) + alpha-D-glucose <=> 2 alpha-D-glucose 1-phosphate(2-) | intracellular | 2.7.1.41 | NRG857_04860 | -
MNXR39702_i: ADP:D-fructose-6-phosphate 1-phosphotransferase | H(+) + AMP + D-fructofuranose 1,6-bisphosphate(4-) <=> ADP + beta-D-fructofuranose 6-phosphate(2-) | intracellular | 2.7.1.146 | NRG857_08635 or NRG857_19550 or NRG857_19595 or NRG857_21525 | -